N10-formyl-tetrahydrofolate biosynthesis in an organism or community that the file does not name
Subsystem of Generated by homology with MetaCyc database (JunGeng/Microbiota-D3), a genome-scale metabolic model of an organism or community that the file does not name. It holds 6 reactions and 6 genes.

1. cob(I)alamin-dependent methionine synthase (HOMOCYSMETB12-RXN), EC 2.1.1.13
   5-METHYL-THF-GLU-N + L-homocysteine => L-methionine + H4PteGlun  (system)
   Genes: WP_024854708.1

2. serine hydroxymethyltransferase;5,10-methylenetetrahydrofolate:glycine hydroxymethyltransferase (GLYOHMETRANS-RXN), EC 2.1.2.1
   L-serine + H4PteGlun <=> glycine + (-)CH2H4folate + H2O  (system)
   Genes: WP_024852551.1

3. 5,10-methylenetetrahydrofolate reductase;methylene tetrahydrofolate reductase (1.5.1.20-RXN), EC 1.5.1.20
   (-)CH2H4folate + NADH + H+ => 5-METHYL-THF-GLU-N + NAD+  (system)
   Genes: WP_024854036.1 or WP_024854706.1

4. dTMP synthase;thymidylate synthase;5,10-methylenetetrahydrofolate:dUMP C-methyltransferase (THYMIDYLATESYN-RXN), EC 2.1.1.45
   dUMP + (-)CH2H4folate => DIHYDROFOLATE-GLU-N + dTMP  (system)
   Genes: WP_024854357.1

5. NADP-dependent methylene tetrahydrofolate dehydrogenase;NADP+-dependent methylenetetrahydrofolate dehydrogenase;NADP-dependent methylenetetrahydrofolate dehydrogenase;5,10-methylenetetrahydrofolate:NADP+ oxidoreductase (METHYLENETHFDEHYDROG-NADP-RXN), EC 1.5.1.5
   (-)CH2H4folate + NADP+ <=> 5-10-METHENYL-THF-GLU-N + NADPH  (system)
   Genes: WP_024852472.1

6. methenyl tetrahydrofolate cyclohydrolase;methenyltetrahydrofolate cyclohydrolase;5,10-methenyltetrahydrofolate 5-hydrolase (decyclizing);5,10-methenyl-tetrahydropteroyl-[gamma-Glu] 5-hydrolase (decyclizing) (METHENYLTHFCYCLOHYDRO-RXN), EC 3.5.4.9
   5-10-METHENYL-THF-GLU-N + H2O <=> FORMYL-THF-GLU-N + H+  (system)
   Genes: WP_024852472.1